AGORA2 Escherichia coli O104 H4 str 11 02318: Beta-alanine metabolism
Organism: Escherichia coli O104 H4 str 11 02318
8 reactions and 19 genes.

1. Aminobutyraldehyde Dehydrogenase, EC 1.2.1.-, 1.2.1.19, 1.2.1.3
   4-Aminobutanal + H2O + NAD+ => 4-Aminobutanoate + 2 H+ + NADH  (cytosol)
   Genes: (WP_000153502.1 or WP_001075711.1 or WP_000183978.1 or WP_000115944.1) or BAE66_RS02595 or (WP_000799956.1 or BAE66_RS14380 or WP_001289162.1) or BAE66_RS02450

2. 4-Aminobutyraldehyde:nad[c]+ oxidoreductase, EC 1.2.1.3
   4-Aminobutanal + H2O + NADP+ <=> 4-Aminobutanoate + 2 H+ + NADPH  (cytosol)
   Genes: WP_001075711.1 or WP_000153502.1 or WP_000115944.1 or WP_000183978.1

3. Aspartate 1-Decarboxylase, EC 4.1.1.11, 4.1.1.15
   L-aspartate + H+ => beta-alanine + CO2  (cytosol)
   Genes: 1240773.3.4217.peg

4. beta-Alanyl-N(pai)-methyl-L-histidine hydrolase
   Anserine + H2O <=> 3-Methylhistidine + beta-alanine  (cytosol)
   Genes: WP_000444561.1

5. N-(D-1-carboxyethyl)-beta-alanine:NAD+ oxidoreductase(beta-alanine-forming)
   beta-Alanopine + H2O + NAD+ <=> beta-alanine + H+ + NADH + Pyruvate  (cytosol)
   Genes: WP_000624375.1 or BAE66_RS20665 or BAE66_RS15795

6. N-Acetyl-beta-alanine amidohydrolase
   H2O + N-Acetyl-beta-alanine <=> Acetate + beta-alanine  (cytosol)
   Genes: BAE66_RS23830 or WP_001307408.1 or WP_000271147.1

7. beta-Alanyl-CoA cmmonia-lyase
   beta-Alanyl-CoA <=> H+ + Ammonium + acryloyl-CoA(4-)  (cytosol)
   Genes: BAE66_RS17720 or WP_001230081.1

8. Beta-Aminopropion Aldehyde:NAD+ Oxidoreductase
   beta-Aminopropion aldehyde + H2O + NAD+ => beta-alanine + 2 H+ + NADH  (cytosol)
   Genes: (WP_000183978.1 or WP_000115944.1 or WP_001075711.1 or WP_000153502.1) or BAE66_RS02450